A KEGG organism pathway
Organism: Paenibacillus sp. FSL R7-0331 (Prokaryotes > Bacteria > Bacilli > Paenibacillus)
Projected from a reference pathway through KEGG orthologs, so not all of it need apply to this organism.

Reactions
  1D-myo-Inositol 3-phosphate => myo-Inositol. 1D-myo-Inositol 3-phosphate + H2O <=> myo-Inositol + Orthophosphate (R01187, EC 3.1.3.25). Catalysed by myo-inositol-1(or 4)-monophosphatase: R70331_02730, R70331_22895.
  Inositol 1-phosphate => myo-Inositol. Inositol 1-phosphate + H2O <=> myo-Inositol + Orthophosphate (R01185, EC 3.1.3.25). Catalysed by myo-inositol-1(or 4)-monophosphatase: R70331_02730, R70331_22895.
  myo-Inositol <=> 2,4,6/3,5-Pentahydroxycyclohexanone. myo-Inositol + NAD+ <=> 2,4,6/3,5-Pentahydroxycyclohexanone + NADH + H+ (R01183, EC 1.1.1.18). Catalysed by myo-inositol 2-dehydrogenase / D-chiro-inositol 1-dehydrogenase: R70331_01075, R70331_29755.
  2,4,6/3,5-Pentahydroxycyclohexanone <=> 3D-3,5/4-Trihydroxycyclohexane-1,2-dione. 2,4,6/3,5-Pentahydroxycyclohexanone <=> 3D-3,5/4-Trihydroxycyclohexane-1,2-dione + H2O (R02782, EC 4.2.1.44). Catalysed by inosose dehydratase: R70331_01110.
  3D-3,5/4-Trihydroxycyclohexane-1,2-dione => 5-Deoxy-D-glucuronate. 3D-3,5/4-Trihydroxycyclohexane-1,2-dione + H2O <=> 5-Deoxy-D-glucuronate (R08603, EC 3.7.1.22). Catalysed by 3D-(3,5/4)-trihydroxycyclohexane-1,2-dione acylhydrolase (decyclizing): R70331_01105.
  2-Deoxy-5-keto-D-gluconic acid => 2-Deoxy-5-keto-D-gluconic acid 6-phosphate. 2-Deoxy-5-keto-D-gluconic acid + ATP <=> 2-Deoxy-5-keto-D-gluconic acid 6-phosphate + ADP (R05661, EC 2.7.1.92). Catalysed by 5-dehydro-2-deoxygluconokinase: R70331_01095.
  3-Oxopropanoate => Acetyl-CoA. 3-Oxopropanoate + CoA + NAD+ <=> Acetyl-CoA + CO2 + NADH + H+ (R00705, EC 1.2.1.18, 1.2.1.27). Catalysed by malonate-semialdehyde dehydrogenase (acetylating) / methylmalonate-semialdehyde dehydrogenase: R70331_01100, R70331_29915.
  3-Oxopropanoate => Acetyl-CoA. 3-Oxopropanoate + CoA + NADP+ <=> Acetyl-CoA + CO2 + NADPH + H+ (R00706, EC 1.2.1.18). Catalysed by malonate-semialdehyde dehydrogenase (acetylating) / methylmalonate-semialdehyde dehydrogenase: R70331_01100, R70331_29915.
  Glycerone phosphate => D-Glyceraldehyde 3-phosphate. D-Glyceraldehyde 3-phosphate <=> Glycerone phosphate (R01015, EC 5.3.1.1). Catalysed by triosephosphate isomerase (TIM): tpiA (R70331_00895).
  myo-Inositol 4-phosphate => myo-Inositol. myo-Inositol 4-phosphate + H2O <=> myo-Inositol + Orthophosphate (R01186, EC 3.1.3.25). Catalysed by myo-inositol-1(or 4)-monophosphatase: R70331_02730, R70331_22895.
  1D-chiro-Inositol <=> 1-Keto-D-chiro-inositol. 1D-chiro-Inositol + NAD+ <=> 1-Keto-D-chiro-inositol + NADH + H+ (R09951, EC 1.1.1.369). Catalysed by myo-inositol 2-dehydrogenase / D-chiro-inositol 1-dehydrogenase: R70331_01075, R70331_29755.
  scyllo-Inositol <=> 2,4,6/3,5-Pentahydroxycyclohexanone. scyllo-Inositol + NADP+ <=> 2,4,6/3,5-Pentahydroxycyclohexanone + NADPH + H+ (R09954, EC 1.1.1.-). Catalysed by scyllo-inositol 2-dehydrogenase (NADP+): R70331_03940, R70331_15400.

This pathway is Inositol phosphate metabolism - Paenibacillus sp. FSL R7-0331.
KEGG pathway paee00562
Class: Metabolism > Carbohydrate metabolism
